glucose_rbcmqreduced_flat (matthiaskoenig/sbmlsim), a genome-scale metabolic model of an organism or community that the file does not name: subsystems with one or two reactions
The model file names no subsystems; reactions are grouped by the subsystem or pathway that their identifiers have in BiGG, VMH, KEGG or MetaCyc, so a group may be only a fragment of its pathway.

Streptomycin biosynthesis
- glucose + ATP -> glucose-6 phosphate + ADP + H+ in the cytosol. Glucokinase (EC 2.7.1.2), no gene assigned.

gluconeogenesis III
- glucose-6 phosphate + H2O -> glucose + phosphate in the cytosol. D-Glucose-6-phosphate Phosphatase (EC 3.1.3.9), no gene assigned.

Pentose and glucuronate interconversions
- glucose-1 phosphate + H+ + UTP <-> pyrophosphate + UDP-glucose in the cytosol. UTP:Glucose-1-phosphate uridylyltransferase (EC 2.7.7.9), no gene assigned.

(aminomethyl)phosphonate degradation
- pyrophosphate + H2O -> H+ + 2 phosphate in the cytosol. Pyrophosphate phosphohydrolase (EC 3.6.1.1), no gene assigned.

Starch and sucrose metabolism
- UDP-glucose + H2O -> UDP + H+ + glycogen in the cytosol. Glycogen synthase (EC 2.4.1.11), no gene assigned.

starch degradation III
- glycogen + phosphate <-> glucose-1 phosphate + H2O in the cytosol. Glycogen-Phosphorylase (EC 2.4.1.1), no gene assigned.

Pyrimidine metabolism
- ATP + UDP <-> ADP + UTP in the cytosol. Nucleoside-diphosphate kinase (ATP, UTP) (EC 2.7.4.6), no gene assigned.

Fructose and mannose metabolism
- fructose-6 phosphate + ATP -> fructose-26 bisphosphate + ADP + H+ in the cytosol. ATP:D-fructose-6-phosphate 2-phosphotransferase (EC 2.7.1.105), no gene assigned.

Citrate cycle (TCA cycle)
- ATP [mitochondrion] + pyruvate [mitochondrion] + CO2 [mitochondrion] + H20 [mitochondrion] -> ADP [mitochondrion] + oxaloacetate [mitochondrion] + phosphate [mitochondrion] + 2 H+ [cytosol]. Pyruvate Carboxylase (EC 6.4.1.1), no gene assigned.
- acetyl-coenzyme A + oxaloacetate + H20 <-> citrate + CoA + H+ in the mitochondrion. Citrate Synthase (EC 2.3.3.1), no gene assigned.

pyruvate fermentation to acetate and lactate I
- pyruvate + CoA + NAD+ -> acetyl-coenzyme A + CO2 + NADH in the mitochondrion. Pyruvate Dehydrogenase (EC 1.2.4.1), no gene assigned.